Methylglyoxal Metabolism in Eggerthia catenaformis OT 569 DSM 20559
Subsystem of EMBL GEMs Eggerthia catenaformis OT 569 DSM 20559, a genome-scale metabolic model of Eggerthia catenaformis OT 569 DSM 20559. It holds 5 reactions and 4 genes.
The model file names no subsystems; reactions are grouped by the subsystem or pathway that their identifiers have in BiGG, VMH, KEGG or MetaCyc, so a group may be only a fragment of its pathway.

reaction | equation | compartment | EC | gene rule | PMID
Methylglyoxal synthase | Dihydroxyacetone phosphate → Methylglyoxal + Phosphate | cytosol | 4.2.3.3 | HMPREF9943_RS08655 [WP_004804048_1] (can also be spontaneous) | -
Aldose reductase (methylglyoxal) | H+ + Methylglyoxal + NADPH → Acetol + NADP+ | cytosol | 1.1.1.- | HMPREF9943_RS00695 [WP_004801147_1] | -
L-Lactaldehyde:NADP+ 1-oxidoreductase | H+ + Methylglyoxal + NADPH → L-Lactaldehyde + NADP+ | cytosol | 1.2.1.49 | - | -
Lactoylglutathione lyase | Reduced glutathione + Methylglyoxal → (R)-S-Lactoylglutathione | cytosol | 4.4.1.5 | HMPREF9943_RS08885 [WP_004804157_1] | -
Hydroxyacylglutathione hydrolase | H2O + (R)-S-Lactoylglutathione → Reduced glutathione + H+ + D-Lactate | cytosol | 3.1.2.6 | HMPREF9943_RS03845 [WP_004802196_1] | -